Biosynthesis of vancomycin group antibiotics in Persephonella marina (strain DSM 14350 / EX-H1)
Subsystem of Path2Models BMID000000140410, a genome-scale metabolic model of Persephonella marina (strain DSM 14350 / EX-H1). It holds 1 reaction and 1 gene.
The model assigns no subsystems; reactions are grouped by the KEGG pathway of their KEGG reaction, so a group may be only a fragment of its pathway. Arrows are two-way because the pipeline did not curate directions.

1. dTDPglucose 4,6-hydro-lyase, EC 4.2.1.46
   H2O + dTDP-4-dehydro-6-deoxy-alpha-D-glucose <=> dTDP-alpha-D-glucose  (intracellular)
   Genes: PERMA_1747